Tyrosine metabolism - Flagellimonas sp. MMG031
KEGG pathway fld00350
Organism: Flagellimonas sp. MMG031 (Prokaryotes > Bacteria > Bacteroidota > Flagellimonas)
The steps and any description are KEGG's general ones. This genome's genes are matched to them by orthology.
Only part of this genome's gene assignments is listed here.
Class: Metabolism > Amino acid metabolism

Tyrosine degradation, tyrosine => homogentisate (module M00044, partly present):
(1) L-Tyrosine => 3-(4-Hydroxyphenyl)pyruvate. Reaction R00734 or R00729.
(2) 3-(4-Hydroxyphenyl)pyruvate => Homogentisate. 3-(4-Hydroxyphenyl)pyruvate + Oxygen <=> Homogentisate + CO2 (R02521, EC 1.13.11.27). Catalysed by 4-hydroxyphenylpyruvate dioxygenase: hppD (ABNE31_05435).
(3) Homogentisate => 4-Maleylacetoacetate. Homogentisate + Oxygen <=> 4-Maleylacetoacetate (R02519, EC 1.13.11.5). Catalysed by homogentisate 1,2-dioxygenase: ABNE31_05430.
(4) 4-Maleylacetoacetate => 4-Fumarylacetoacetate. Reaction R03181.
(5) 4-Fumarylacetoacetate => Acetoacetate + Fumarate. Acetoacetate + Fumarate <=> 4-Fumarylacetoacetate + H2O (R01364, EC 3.7.1.2). Catalysed by fumarylacetoacetase: fahA (ABNE31_05425).

Further reactions:
  3,4-Dihydroxy-L-phenylalanine => Dopamine. 3,4-Dihydroxy-L-phenylalanine <=> Dopamine + CO2 (R02080, EC 4.1.1.28). Catalysed by aromatic-L-amino-acid/L-tryptophan decarboxylase: ABNE31_14515.
  L-Tyrosine => Tyramine. L-Tyrosine <=> Tyramine + CO2 (R00736, EC 4.1.1.28). Catalysed by aromatic-L-amino-acid/L-tryptophan decarboxylase: ABNE31_14515.
